Transport in Campylobacter jejuni subsp. jejuni M129
Subsystem of 1349827.3 (emmamglass/reconstructor), a genome-scale metabolic model of Campylobacter jejuni subsp. jejuni M129. It holds 55 reactions.
The model file names no subsystems; reactions are grouped by the subsystem or pathway that their identifiers have in BiGG, VMH, KEGG or MetaCyc, so a group may be only a fragment of its pathway.

- methymenaquinol 7 [extracellular] + 2 Co3+ [extracellular] ⇌ methylmenaquinone 7 [cytosol] + 2 H+ [cytosol] + 2 Co2+ [cytosol]. Co(III) Reductase: S. oneidensis, no gene assigned.
- Co2+ [extracellular] ⇌ Co2+ [cytosol]. cobalt (Co+2) transport via diffusion (extracellular to periplasm), no gene assigned.
- Tetrathionate [extracellular] + methymenaquinol 7 [extracellular] ⇌ 2 H2S2O3 [cytosol] + methylmenaquinone 7 [cytosol]. Tetrathionate Reductase, no gene assigned.
- 2 H+ [extracellular] + methymenaquinol 7 [extracellular] + Manganese(IV) oxide [extracellular] ⇌ Mn2+ [cytosol] + 2 H2O [cytosol] + methylmenaquinone 7 [cytosol]. Manganese oxide reductase, no gene assigned.
- Mn2+ [extracellular] + H+ [extracellular] ⇌ Mn2+ [cytosol] + H+ [cytosol]. manganese transport in via proton symport (EC 2.A.55.-.-), no gene assigned.
- 2 fe3 [extracellular] + methymenaquinol 7 [extracellular] ⇌ 2 H+ [cytosol] + 2 Fe2+ [cytosol] + methylmenaquinone 7 [cytosol]. Fe (III) Reductase (methylmenaquinone 7: 2H per 2 e-), no gene assigned.
- Nitrite [extracellular] + H+ [extracellular] + 3 methymenaquinol 7 [extracellular] ⇌ 2 H2O [cytosol] + NH3 [cytosol] + 3 methylmenaquinone 7 [cytosol]. Nitrite Reductase (EC 1.7.2.2), no gene assigned.
- Ca2+ [extracellular] + Na+ [extracellular] ⇌ Ca2+ [cytosol] + Na+ [cytosol]. calcium / sodium antiporter (1:1), no gene assigned.
- tetracosanoate [extracellular] ⇌ tetracosanoate [cytosol]. fatty acid peroxisomal transport, no gene assigned.
- Tetradecenoyl-CoA [extracellular] + H2O [extracellular] + ATP [cytosol] ⇌ Tetradecenoyl-CoA [cytosol] + ADP [cytosol] + Phosphate [cytosol] + H+ [cytosol]. fatty acid peroxisomal transport via ABC system, no gene assigned.
- Sphinganine 1-phosphate [extracellular] ⇌ Sphinganine 1-phosphate [cytosol]. sphinganine 1-phosphate endoplasmic reticular transport, no gene assigned.
- 5-Methyltetrahydrofolate [extracellular] ⇌ 5-Methyltetrahydrofolate [cytosol]. 5-Methyltetrahydrofolate mitochondrial transport via diffusion, no gene assigned.
- NH3 [extracellular] + K+ [extracellular] ⇌ K+ [cytosol] + NH3 [cytosol]. ammonium transport out via K+ antiport, no gene assigned.
- UDP-galactose [extracellular] ⇌ UDP-galactose [cytosol]. Trans-Rxnbwi-115630.Cg.Maizeexp.Udp-Galactose_Udp-Galactose, no gene assigned.
- Glycerophosphoethanolamine [extracellular] ⇌ Glycerophosphoethanolamine [cytosol]. glycero-3-phosphoethanolamine transport via diffusion (extracellular to periplasm), no gene assigned.
- FADH2 [extracellular] ⇌ FADH2 [cytosol]. Intracellular_FADH2_transport, no gene assigned.
- 2 Cl- [extracellular] + H+ [extracellular] ⇌ 2 Cl- [cytosol] + H+ [cytosol]. Chloride/Proton Antiport, no gene assigned.
- (2R)-2-azaniumyl-4-{[(2R)-2-azaniumyl-2-carboxylatoethyl]sulfanyl}butanoate [extracellular] ⇌ (2R)-2-azaniumyl-4-{[(2R)-2-azaniumyl-2-carboxylatoethyl]sulfanyl}butanoate [cytosol]. L-cystine transport, no gene assigned.
- L-ala-L-leu [extracellular] ⇌ L-ala-L-leu [cytosol]. Dipeptide transport (ala-leu), no gene assigned.
- Acetyl-ACP [extracellular] ⇌ Acetyl-ACP [cytosol]. Acyl-[acyl-carrier-protein] transporter, mitochondrial, no gene assigned.
- Canaline [extracellular] ⇌ Canaline [cytosol]. -, no gene assigned.
- L-ala-L-his [extracellular] ⇌ L-ala-L-his [cytosol]. Dipeptide transport (ala-his), no gene assigned.
- Glycerophosphoglycerol [extracellular] ⇌ Glycerophosphoglycerol [cytosol]. glycerophoglycerol transport via diffusion (extracellular to periplasm), no gene assigned.
- Canavanine [extracellular] ⇌ Canavanine [cytosol]. -, no gene assigned.
- LL-2,6-Diaminopimelate [extracellular] + H2O [cytosol] + ATP [cytosol] → ADP [cytosol] + Phosphate [cytosol] + H+ [cytosol] + LL-2,6-Diaminopimelate [cytosol]. ATP phosphohydrolase (polar-amino-acid-importing), no gene assigned.
- hexadecanoyl-acp [extracellular] ⇌ hexadecanoyl-acp [cytosol]. Acyl-[acyl-carrier-protein] transporter, no gene assigned.
- Dethiobiotin [extracellular] ⇌ Dethiobiotin [cytosol]. Transport of dethiobiotin, mitochondrial, no gene assigned.
- 2 NADPH [cytosol] + O2 [cytosol] + 14 H+ [cytosol] → 2 H2O [extracellular] + 2 NADP [cytosol] + 12 H+ [extracellular]. Light_rxn_1, no gene assigned.
- gly-L-asn [extracellular] ⇌ gly-L-asn [cytosol]. Dipeptide transport (gly-asn), no gene assigned.
- TPP [extracellular] ⇌ TPP [cytosol]. Mitochondrial thiamine pyrophosphate carrier 1, no gene assigned.
- L-ala-L-thr [extracellular] ⇌ L-ala-L-thr [cytosol]. Dipeptide transport (ala-thr), no gene assigned.
- Mg [extracellular] ⇌ Mg [cytosol]. magnesium transport in/out via permease (no H+) (EC 1.A.35.-.-), no gene assigned.
- dAMP [extracellular] ⇌ dAMP [cytosol]. dAMP transport via diffusion (extracellular to periplasm), no gene assigned.
- 2 L-Serine [extracellular] + 2 H+ [extracellular] ⇌ 2 L-Serine [cytosol] + 2 H+ [cytosol]. Cotransport of L-serine and H+, no gene assigned.
- 2 H+ [extracellular] + 2 L-Leucine [extracellular] ⇌ 2 H+ [cytosol] + 2 L-Leucine [cytosol]. Cotransport of L-leucine and H+, no gene assigned.
- L-Tryptophan [extracellular] ⇌ L-Tryptophan [cytosol]. tryptophan uptake, no gene assigned.
- H+ [extracellular] + L-Valine [extracellular] ⇌ H+ [cytosol] + L-Valine [cytosol]. Trans-Rxnbwi-115637.Ce.Maizeexp.Val_Val, no gene assigned.
- 2 L-Methionine [extracellular] + 2 H+ [extracellular] ⇌ 2 L-Methionine [cytosol] + 2 H+ [cytosol]. Cotransport of L-methionine and H+, no gene assigned.
- Nitrite [extracellular] ⇌ Nitrite [cytosol]. Trans-Rxnbwi-115401.Cm.Maizeexp.Nitrite_Nitrite, no gene assigned.
- O2 [extracellular] ⇌ O2 [cytosol]. Trans-Rxnavi-26568.Ce, no gene assigned.
- L-Lysine [extracellular] + H+ [extracellular] ⇌ L-Lysine [cytosol] + H+ [cytosol]. L-Lysine Transport Out Via Proton Antiport Reversible, no gene assigned.
- 2 Glycine [extracellular] + 2 H+ [extracellular] ⇌ 2 Glycine [cytosol] + 2 H+ [cytosol]. Cotransport of L-glycine and H+, no gene assigned.
- L-Threonine [extracellular] ⇌ L-Threonine [cytosol]. L-threonine transport via diffusion (extracellular to periplasm), no gene assigned.
- D-Glucose [extracellular] + Phosphoenolpyruvate [cytosol] → Pyruvate [cytosol] + D-glucose-6-phosphate [cytosol]. D-Glucose Transport Via Pep:Pyr Pts, no gene assigned.
- 2 L-Alanine [extracellular] + 2 H+ [extracellular] ⇌ 2 L-Alanine [cytosol] + 2 H+ [cytosol]. Cotransport of L-alanine and H+, no gene assigned.
- O2 [extracellular] + 4 H+ [extracellular] + 4 Fe2+ [extracellular] ⇌ 2 H2O [cytosol] + 4 fe3 [cytosol]. Ferric Iron Updtake (Oxidizing), Plasma Membrane, no gene assigned.
- H+ [extracellular] + L-Isoleucine [extracellular] ⇌ H+ [cytosol] + L-Isoleucine [cytosol]. Trans-Rxnbwi-115637.Ce.Maizeexp.Ile_Ile, no gene assigned.
- L-Tyrosine [extracellular] ⇌ L-Tyrosine [cytosol]. L-tyrosine transport via diffusion (extracellular to periplasm), no gene assigned.
- L-Asparagine [extracellular] ⇌ L-Asparagine [cytosol]. Trans-Rxnbwi-115362.Ce.Maizeexp.Asn_Asn, no gene assigned.
- 2 H+ [extracellular] + 2 L-Histidine [extracellular] ⇌ 2 H+ [cytosol] + 2 L-Histidine [cytosol]. Cotransport of L-histidine and H+, no gene assigned.
- 2 L-Phenylalanine [extracellular] + 2 H+ [extracellular] ⇌ 2 L-Phenylalanine [cytosol] + 2 H+ [cytosol]. Cotransport of L-phenylalanine and H+, no gene assigned.
- L-Aspartate [extracellular] + 3 H+ [extracellular] ⇌ L-Aspartate [cytosol] + 3 H+ [cytosol]. L-asparate transport via proton symport (3 H), no gene assigned.
- L-Arginine [extracellular] + L-Glutamine [extracellular] ⇌ L-Arginine [cytosol] + L-Glutamine [cytosol]. sodium independent glutamine/arginine exchange, no gene assigned.
- 2 H+ [extracellular] + 2 L-Cysteine [extracellular] ⇌ 2 H+ [cytosol] + 2 L-Cysteine [cytosol]. Cotransport of L-cysteine and H+, no gene assigned.
- L-Glutamate [extracellular] + L-Proline [extracellular] ⇌ L-Glutamate [cytosol] + L-Proline [cytosol]. -, no gene assigned.